One subsystem of GCA_040096145.1 (dienerlab/2026_strain_course), a genome-scale metabolic model of an organism or community that the file does not name: 3 reactions and 10 genes.

- H+ + NADH + Maleylacetate => NAD + 3-Oxoadipate in the cytosol. 3-oxoadipate:NAD+ oxidoreductase (EC 1.3.1.32), encoded by JBBMFH010000007_1_132 or JBBMFH010000012_1_32 or JBBMFH010000012_1_91 or JBBMFH010000016_1_84 or JBBMFH010000017_1_39 or JBBMFH010000024_1_24 or JBBMFH010000029_1_24 or JBBMFH010000029_1_8 or JBBMFH010000035_1_39 or JBBMFH010000042_1_10. KEGG R02988; MetaNetX MNXR107871.
- H+ + NADPH + Maleylacetate => NADP + 3-Oxoadipate in the cytosol. 3-oxoadipate:NADP+ oxidoreductase (EC 1.3.1.32), encoded by JBBMFH010000007_1_132 or JBBMFH010000012_1_32 or JBBMFH010000012_1_91 or JBBMFH010000016_1_84 or JBBMFH010000017_1_39 or JBBMFH010000024_1_24 or JBBMFH010000029_1_24 or JBBMFH010000029_1_8 or JBBMFH010000035_1_39 or JBBMFH010000042_1_10. KEGG R02989; MetaNetX MNXR107872.
- H+ + NADH + 5-Methylmaleylacetate => NAD + 2-Methyl-3-oxoadipate in the cytosol. maleylacetate reductase (EC 1.3.1.32), encoded by JBBMFH010000007_1_132 or JBBMFH010000012_1_32 or JBBMFH010000012_1_91 or JBBMFH010000016_1_84 or JBBMFH010000017_1_39 or JBBMFH010000024_1_24 or JBBMFH010000029_1_24 or JBBMFH010000029_1_8 or JBBMFH010000035_1_39 or JBBMFH010000042_1_10.

Genes: JBBMFH010000007_1_132, JBBMFH010000012_1_32, JBBMFH010000012_1_91, JBBMFH010000016_1_84, JBBMFH010000017_1_39, JBBMFH010000024_1_24, JBBMFH010000029_1_24, JBBMFH010000029_1_8, JBBMFH010000035_1_39, JBBMFH010000042_1_10

Subsystem: gamma-hexachlorocyclohexane degradation